One subsystem of YT_bin_6_pep (JianfengLiu1/Biohydrogen_GEMs_iMeta), a genome-scale metabolic model of an organism or community that the file does not name: 4 reactions and 3 genes.
The model file names no subsystems; reactions are grouped by the subsystem or pathway that their identifiers have in BiGG, VMH, KEGG or MetaCyc, so a group may be only a fragment of its pathway.

reaction | equation | compartment | EC | gene rule | PMID
CD6P | CTP + D-Fructose 6-phosphate -> CDP + D-Fructose 1,6-bisphosphate + H+ | cytosol | - | YT_bin_6_GM000800 or YT_bin_6_GM001374 | -
D Fructose 1 phosphate D glyceraldehyde 3 phosphate lyase | D-Fructose 1-phosphate <-> Dihydroxyacetone phosphate + D-Glyceraldehyde | cytosol | 4.1.2.13 | YT_bin_6_GM000207 | -
ID6P | D-Fructose 6-phosphate + ITP -> D-Fructose 1,6-bisphosphate + H+ + IDP | cytosol | - | YT_bin_6_GM000800 or YT_bin_6_GM001374 | -
UTP:D-fructose-6-phosphate 1-phosphotransferase EC:2.7.1.11 | D-Fructose 6-phosphate + UTP -> D-Fructose 1,6-bisphosphate + H+ + UDP | cytosol | - | YT_bin_6_GM000800 or YT_bin_6_GM001374 | -

Genes: YT_bin_6_GM000800, YT_bin_6_GM001374, YT_bin_6_GM000207

Subsystem: Fructose and mannose metabolism